Chloroalkane and chloroalkene degradation - Pseudomonas sp. HN11
KEGG pathway pshn00625
Organism: Pseudomonas sp. HN11 (Prokaryotes > Bacteria > other Gammaproteobacteria > Pseudomonas)
The steps and any description are KEGG's general ones. This genome's genes are matched to them by orthology.
Only part of this genome's gene assignments is listed here.
Class: Metabolism > Xenobiotics biodegradation and metabolism

Reactions
* Formaldehyde => Formate. Formaldehyde + NAD+ + H2O <=> Formate + NADH + H+ (R00604, EC 1.2.1.46). Catalysed by glutathione-independent formaldehyde dehydrogenase: fdhA (LVW35_26325).
